One subsystem of Generic genome-scale metabolic model of Homo sapiens (saracardoso/Metabolic_Models), a genome-scale metabolic model of Homo sapiens: 10 reactions and 100 genes.

1. HMR_3975, EC 3.6.1.1
   H2O + PPi => H+ + 2 Pi  (endoplasmic reticulum)
   Genes: LHPP or PPA2 or PRUNE1 or PPA1
   Evidence: PMID 10542310, 16300924

2. HMR_3977, EC 3.6.1.1
   H2O + PPi => H+ + 2 Pi  (cytosol)
   Genes: LHPP or PPA2 or PRUNE1 or PPA1
   Evidence: PMID 10542310, 16300924

3. HMR_3979, EC 3.6.1.1
   H2O + PPi => H+ + 2 Pi  (peroxisome)
   Genes: LHPP or PPA2 or PRUNE1 or PPA1
   Evidence: PMID 10542310, 16300924

4. HMR_6911, EC 1.5.5.1
   FADH2 + ubiquinone <=> FAD + ubiquinol  (mitochondria)
   Genes: ETFB or ETFA or SDHC or ETFDH

5. HMR_6912, EC 3.6.1.1
   H2O + PPi => H+ + 2 Pi  (mitochondria)
   Genes: LHPP or PPA2 or PRUNE1 or PPA1
   Evidence: PMID 10542310, 16300924

6. HMR_6916, EC 3.6.1.3, 3.6.1.5, 3.6.3.1, 3.6.3.10, 3.6.3.14, 3.6.3.8, 3.6.3.9, 3.6.4.3, 3.6.4.4, 3.6.4.6, 3.6.4.12, 3.6.4.13
   ADP [mitochondria] + Pi [mitochondria] + 3 H+ [inner mitochondria] => ATP [mitochondria] + 2 H+ [mitochondria] + H2O [mitochondria]
   Genes: ATP5F1D and ATP5F1B and ATP5PB and ATP5F1E and ATP5MC2 and ATP5F1A and ATP5MC3 and ATP5PF and ATP5MJ and ATP5MC1 and ATP5F1C and ATP5MG and ATP5PD and ATP5ME and ATP5MK and MT-ATP6 and MT-ATP8 and ATP5MF and ATP5PO
   Evidence: PMID 2687158

7. HMR_6921, EC 1.6.5.3
   5 H+ [mitochondria] + NADH [mitochondria] + ubiquinone [mitochondria] => NAD+ [mitochondria] + ubiquinol [mitochondria] + 4 H+ [inner mitochondria]
   Genes: NDUFAB1 and NDUFS1 and NDUFB4 and NDUFB2 and NDUFB7 and NDUFC1 and NDUFS8 and NDUFS7 and NDUFB3 and NDUFA8 and NDUFA1 and NDUFA5 and NDUFA10 and NDUFA2 and NDUFB5 and NDUFA9 and NDUFB10 and NDUFS6 and NDUFB11 and NDUFB9 and NDUFC2 and NDUFS2 and NDUFV3 and NDUFS4 and NDUFB6 and NDUFB8 and NDUFV1 and NDUFS5 and NDUFA3 and NDUFA11 and NDUFV2 and NDUFB1 and NDUFA12 and NDUFA6 and NDUFA13 and COXFA4 and MT-ND6 and MT-ND2 and MT-ND5 and MT-ND3 and MT-ND4 and MT-ND1 and MT-ND4L and NDUFS3
   Evidence: PMID 8443209

8. HMR_6914, EC 1.9.3.1
   4 ferrocytochrome C [mitochondria] + 8 H+ [mitochondria] + O2 [mitochondria] => 4 ferricytochrome C [mitochondria] + 2 H2O [mitochondria] + 4 H+ [inner mitochondria]
   Genes: COX6A1 and COX7A2 and COX6B1 and COX7C and COX4I2 and COX4I1 and COX7B and COX5B and COX6A2 and COX6B2 and COX7A1 and COX6C and COX7B2 and COX8A and COX5A and COX8C and MT-CO2 and MT-CO1 and MT-CO3
   Evidence: PMID 3030416

9. HMR_6918, EC 1.10.2.2
   2 ferricytochrome C [mitochondria] + 2 H+ [mitochondria] + ubiquinol [mitochondria] => 2 ferrocytochrome C [mitochondria] + ubiquinone [mitochondria] + 4 H+ [inner mitochondria]
   Genes: UQCRC1 and UQCR11 and UQCRC2 and UQCRB and UQCRQ and UQCRFS1 and UQCRH and CYC1 and UQCR10 and MT-CYB
   Evidence: PMID 459885

10. CYOOm3i
   4 ferrocytochrome C [mitochondria] + 7.92 H+ [mitochondria] + O2 [mitochondria] => 4 ferricytochrome C [mitochondria] + 1.96 H2O [mitochondria] + 0.02 O2- [mitochondria] + 4 H+ [inner mitochondria]
   Genes: COX6A1 and COX7A2 and COX6B1 and COX7C and COX4I2 and COX4I1 and COX7B and COX5B and COX6A2 and COX6B2 and COX7A1 and COX6C and COX7B2 and COX8A and COX5A and COX8C and MT-CO2 and MT-CO1 and MT-CO3

Subsystem: Oxidative phosphorylation